MEint4252 (celawson87/reverseEcology), a genome-scale metabolic model of an organism or community that the file does not name: subsystems with one or two reactions
The model file names no subsystems; reactions are grouped by the subsystem or pathway that their identifiers have in BiGG, VMH, KEGG or MetaCyc, so a group may be only a fragment of its pathway.

Lysine degradation
- NADH + H+ + Crotonyl-CoA => Butyryl-CoA + NAD in the cytosol. Butanoyl-CoA:(acceptor) 2,3-oxidoreductase (EC 1.3.1.44, 1.3.8.1), encoded by MEint4252_CDS_1809.

Streptomycin biosynthesis
- NAD + L-Inositol <=> H+ + NADH + 2-Inosose in the cytosol. myo-Inositol:NAD+ 2-oxidoreductase (EC 1.1.1.18), encoded by MEint4252_CDS_2019 or MEint4252_CDS_1271 or MEint4252_CDS_1274.
- dTDP-rhamnose + NADP <=> H+ + dTDP-4-oxo-L-rhamnose + NADPH in the cytosol. dTDP-6-deoxy-L-mannose:NADP+ 4-oxidoreductase (EC 1.1.1.133), encoded by MEint4252_CDS_1266.

Thiamine metabolism
- Glyceraldehyde3-phosphate + H+ + Pyruvate => CO2 + 1-deoxy-D-xylulose5-phosphate in the cytosol. 1-Deoxy-D-xylulose-5-phosphate pyruvate-lyase (carboxylating) (EC 2.2.1.7), encoded by MEint4252_CDS_1573.
- ATP + Thiamine phosphate <=> ADP + TPP in the cytosol. ATP:thiamin-phosphate phosphotransferase (EC 2.7.4.16), encoded by MEint4252_CDS_1515.

Phenylalanine metabolism
- NAD + (3S)-3-Hydroxyadipyl-CoA <=> H+ + NADH + 3-Oxoadipyl-CoA in the cytosol. (S)-3-hydroxyacyl-CoA:NAD+ oxidoreductase (EC 1.1.1.157, 1.1.1.35), encoded by unknown gene and (MEint4252_CDS_1527 or MEint4252_CDS_1150 or MEint4252_CDS_1572).
- L-Phenylalanine + 2-Oxoglutarate <=> L-Glutamate + Phenylpyruvate in the cytosol. L-Phenylalanine:2-oxoglutarate aminotransferase (EC 2.6.1.1, 2.6.1.5, 2.6.1.57), encoded by MEint4252_CDS_2079 and unknown gene.

Methane metabolism
- ATP + D-fructose-6-phosphate <=> ADP + D-fructose-1,6-bisphosphate in the cytosol. ATP:D-fructose-6-phosphate 1-phosphotransferase (EC 2.7.1.11), encoded by MEint4252_CDS_1253.

superpathway of chorismate metabolism
- GTP + H2O => Formate + H+ + 7,8-Dihydroneopterin 3'-triphosphate in the cytosol. GTP 7,8-8,9-dihydrolase (EC 3.5.4.16), encoded by MEint4252_CDS_1465.

D-Alanine metabolism
- L-Alanine <=> D-Alanine in the cytosol. L-Alanine racemase (EC 5.1.1.1), encoded by MEint4252_CDS_1649 or MEint4252_CDS_1240.
- ATP + 2 D-Alanine => Phosphate + ADP + H+ + Ala-Ala in the cytosol. D-AlanineD-Alanine ligase (ADP-forming) (EC 6.3.2.4), encoded by MEint4252_CDS_1513.

beta-Alanine metabolism
- Pantoate + beta-Alanine + ATP => AMP + PAN + PPi in the cytosol. Pantoate beta alanine ligase AMP forming (EC 6.3.2.1), encoded by MEint4252_CDS_1461.
- NAD + CoA + 3-Oxopropanoate <=> Acetyl-CoA + NADH + CO2 in the cytosol. 3-Oxopropanoate:NAD+ oxidoreductase (decarboxylating, (EC 1.2.1.18, 1.2.1.27), encoded by MEint4252_CDS_1157.

Glycerolipid metabolism
- Glycerol + NAD <=> H+ + NADH + D-Glyceraldehyde in the cytosol. Glycerol:NAD+ oxidoreductase (EC 1.1.1.-, 1.1.1.1, 1.1.1.21), encoded by MEint4252_CDS_2136 or MEint4252_CDS_1685.
- H2O + NAD + D-Glyceraldehyde => NADH + 2 H+ + Glycerate in the cytosol. D-Glyceraldehyde:NAD+ oxidoreductase (EC 1.2.1.3), encoded by MEint4252_CDS_1972 or MEint4252_CDS_1268.

Butanoate metabolism
- Acetoacetate + ATP + H+ + CoA => PPi + Acetoacetyl-CoA + AMP in the cytosol. Acetoacetate:CoA ligase (AMP-forming) (EC 6.2.1.16), encoded by (MEint4252_CDS_1919 or MEint4252_CDS_2271) and unknown gene.

ophiobolin F biosynthesis
- Isopentenyldiphosphate + Geranylgeranyl diphosphate => PPi + pendp in the cytosol. GGTT (EC 2.5.1.81), encoded by MEint4252_CDS_2290 or MEint4252_CDS_1825.

Glutathione metabolism
- H2O + Cys-Gly <=> L-Cysteine + Glycine in the cytosol. membrane alanyl aminopeptidase (EC 3.4.11.1, 3.4.11.2, 3.4.11.23), encoded by MEint4252_CDS_1932 or MEint4252_CDS_1392.

superpathway of (Kdo)2-lipid A biosynthesis
- D-Arabinose5-phosphate <=> D-Ribulose5-phosphate in the cytosol. D-Arabinose-5-phosphate ketol-isomerase (EC 5.3.1.13), encoded by MEint4252_CDS_1984.

Carbon fixation in photosynthetic organisms
- Glyceraldehyde3-phosphate + D-fructose-6-phosphate <=> D-Erythrose4-phosphate + D-Xylulose5-phosphate in the cytosol. D-Fructose 6-phosphate:D-glyceraldehyde-3-phosphate glycolaldehyde (EC 2.2.1.1), encoded by MEint4252_CDS_1199.

Ascorbate and aldarate metabolism
- L-Arabinonate => 2-Dehydro-3-deoxy-L-pentonate + H2O in the cytosol. L-Arabinonate hydro-lyase (EC 4.2.1.25), encoded by MEint4252_CDS_1988.

ATP biosynthesis
- Phosphate [cytosol] + ADP [cytosol] + 4 H+ [extracellular] <=> H2O [cytosol] + ATP [cytosol] + 3 H+ [cytosol]. ATP synthase (four protons for one ATP) (EC 3.6.3.14, 7.1.2.2), encoded by unknown genes and MEint4252_CDS_2040 and unknown gene and MEint4252_CDS_1963 and unknown gene and MEint4252_CDS_2039 and unknown gene and MEint4252_CDS_1964.

sedoheptulose bisphosphate bypass
- ATP + Sedoheptulose7-phosphate <=> ADP + Sedoheptulose 1,7-bisphosphate in the cytosol. ATP:Sedoheptulose 7-phosphate 1-phosphotransferase (EC 2.7.1.11), encoded by MEint4252_CDS_1253.

long-chain fatty acid activation
- ocdca + ATP + CoA + H+ => PPi + strcoa + AMP in the cytosol. fatty-acid--CoA ligase (octadecanoate) (EC 6.2.1.3), encoded by MEint4252_CDS_1919 or MEint4252_CDS_2271.
- ATP + CoA + H+ + Myristic acid => PPi + Myristoyl-CoA + AMP in the cytosol. fatty-acid--CoA ligase (tetradecanoate) (EC 6.2.1.3), encoded by MEint4252_CDS_1919 or MEint4252_CDS_2271.

Glyoxylate and dicarboxylate metabolism
- 2 H2O2 => 2 H2O + O2 in the cytosol. hydrogen-peroxide:hydrogen-peroxide oxidoreductase (EC 1.11.1.21, 1.11.1.6), encoded by MEint4252_CDS_1892.
- H2O + 10-Formyltetrahydrofolate => Formate + H+ + Tetrahydrofolate in the cytosol. 10-Formyltetrahydrofolate amidohydrolase (EC 3.5.1.10), encoded by MEint4252_CDS_1814.

Tyrosine metabolism
- 5-Carboxy-2-oxohept-3-enedioate + H+ => 2-Hydroxyhepta-2,4-dienedioate + CO2 in the cytosol. 5-Oxopent-3-ene-1,2,5-tricarboxylate carboxy-lyase (EC 4.1.1.68), encoded by MEint4252_CDS_1987.
- 2-Hydroxyhepta-2,4-dienedioate => 2-Oxohept-3-enedioate in the cytosol. rxn02885 (EC 5.3.2.M1, 5.3.3.-), encoded by MEint4252_CDS_1987.

Nitrogen metabolism
- H+ + H2CO3 <=> H2O + CO2 in the cytosol. Carbonic acid hydro-lyase (EC 4.2.1.1), encoded by MEint4252_CDS_2004.

superpathway of histidine, purine, and pyrimidine biosynthesis
- S-Dihydroorotate + Ubiquinone-8 => Ubiquinol-8 + Orotate in the cytosol. dihydoorotic acid dehydrogenase (quinone8) (EC 1.3.3.1, 1.3.5.2), encoded by MEint4252_CDS_1794 and MEint4252_CDS_1793.

Tryptophan metabolism
- H2O + 3-Hydroxy-L-kynurenine => H+ + 3-Hydroxyanthranilate + L-Alanine in the cytosol. 3-Hydroxy-L-kynurenine hydrolase (EC 3.7.1.3), encoded by MEint4252_CDS_2266.

aerobic respiration I (cytochrome c)
- Ubiquinone-8 + Succinate <=> Ubiquinol-8 + Fumarate in the cytosol. succinate dehydrogenase (irreversible) (EC 1.3.5.1, 1.3.99.1), encoded by (unknown gene and MEint4252_CDS_2255) or MEint4252_CDS_2255.

enterobacterial common antigen biosynthesis
- UDP-N-acetylglucosamine + Undecaprenylphosphate <=> Undecaprenyl diphospho N-acetyl-glucosamine + UMP in the cytosol. UDP-N-acetylglucosamine:undecaprenylphosphate N-acetylglucosamine -1-phosphate transferase (EC 2.7.8.33), encoded by MEint4252_CDS_2046.

Carbon fixation pathways in prokaryotes
- FADH2 + Fumarate => FAD + Succinate in the cytosol. Succinate:(acceptor) oxidoreductase (EC 1.3.99.1), encoded by unknown genes and MEint4252_CDS_2255.